1496.5985.PATRIC.KEGGprot.bhi (csbl/cdifficile_diet_interactions): genome-scale metabolic model of an organism or community that the file does not name
File 1496.5985.PATRIC.KEGGprot.bhi.sbml in the GitHub repository csbl/cdifficile_diet_interactions.

The model has 1099 reactions, 1204 metabolites and 1203 genes. Metabolites by compartment: cytosol 1158, extracellular 46.
The model file names no subsystems; reactions are grouped by the subsystem or pathway that their identifiers have in BiGG, VMH, KEGG or MetaCyc, so a group may be only a fragment of its pathway.

Subsystems (reactions, genes):
- Reactions with no subsystem: 99, 179
- Purine metabolism: 73, 83
- Pyrimidine metabolism: 59, 56
- Exchange and demand reactions: 47, 0
- Transport: 40, 0
- Porphyrin and chlorophyll metabolism: 39, 46
- Glycolysis / Gluconeogenesis: 28, 63
- Cysteine and methionine metabolism: 26, 40
- Arginine and proline metabolism: 24, 46
- Fatty acid biosynthesis: 22, 16
- Glycine, serine and threonine metabolism: 21, 31
- Alanine, aspartate and glutamate metabolism: 20, 39
- Fructose and mannose metabolism: 19, 73
- Amino sugar and nucleotide sugar metabolism: 17, 25
- Starch and sucrose metabolism: 16, 33
- Pentose phosphate pathway: 16, 32
- Ubiquinone and other terpenoid-quinone biosynthesis: 16, 29
- Nicotinate and nicotinamide metabolism: 15, 16
- Terpenoid backbone biosynthesis: 15, 14
- Phenylalanine, tyrosine and tryptophan biosynthesis: 15, 23
- One carbon pool by folate: 15, 9
- Methane metabolism: 15, 29
- Glycerophospholipid metabolism: 14, 21
- Histidine metabolism: 14, 21
- Phenylalanine metabolism: 13, 32
- Valine, leucine and isoleucine biosynthesis: 13, 7
- Galactose metabolism: 13, 41
- Pantothenate and CoA biosynthesis: 13, 13
- Lysine biosynthesis: 12, 34
- Folate biosynthesis: 12, 17
- Biosynthesis of unsaturated fatty acids: 11, 6
- Riboflavin metabolism: 10, 14
- Tryptophan metabolism: 10, 11
- Vitamin B6 metabolism: 10, 6
- Glyoxylate and dicarboxylate metabolism: 9, 19
- Thiamine metabolism: 9, 16
- Pyruvate metabolism: 9, 27
- Glutathione metabolism: 8, 8
- Fatty Acid Degradation: 8, 17
- Propanoate metabolism: 8, 13
- Drug metabolism - other enzymes: 8, 14
- Selenocompound metabolism: 8, 26
- Pentose and glucuronate interconversions: 8, 16
- Peptidoglycan biosynthesis: 8, 10
- Chloroalkane and chloroalkene degradation: 7, 9
- Nitrogen metabolism: 7, 18
- Butanoate metabolism: 7, 16
- Glycerolipid metabolism: 7, 13
- Chlorocyclohexane and chlorobenzene degradation: 7, 4
- Toluene degradation: 7, 4
- Streptomycin biosynthesis: 6, 16
- Valine, leucine and isoleucine degradation: 6, 3
- Glucosinolate biosynthesis: 6, 1
- Ascorbate and aldarate metabolism: 5, 14
- Tyrosine metabolism: 5, 7
- Sulfur metabolism: 5, 6
- Citrate cycle (TCA cycle): 5, 5
- Cyanoamino acid metabolism: 5, 5
- D-Glutamine and D-glutamate metabolism: 4, 5
- Benzoate degradation: 4, 9
- Lysine degradation: 4, 4
- Lipopolysaccharide biosynthesis: 4, 4
- Aminobenzoate degradation: 4, 7
- Phenylpropanoid biosynthesis: 4, 4
- D-Arginine and D-ornithine metabolism: 4, 4
- beta-Alanine metabolism: 4, 4
- Monoterpenoid biosynthesis: 4, 1
- Lipoic acid metabolism: 3, 4
- Drug metabolism - cytochrome P450: 3, 2
- Fluorobenzoate degradation: 3, 3
- Styrene degradation: 3, 5
- Taurine and hypotaurine metabolism: 3, 5
- fatty acid beta-oxidation II (peroxisome): 3, 6
- Biotin metabolism: 3, 4
- Synthesis and degradation of ketone bodies: 3, 2
- D-Alanine metabolism: 3, 6
- Limonene and pinene degradation: 3, 4
- Carbon fixation in photosynthetic organisms: 2, 8
- Naphthalene degradation: 2, 5
- molybdenum cofactor biosynthesis: 2, 8
- Sphingolipid metabolism: 2, 2
- Carbon fixation pathways in prokaryotes: 2, 2
- Fatty acid elongation: 2, 5
- Inositol phosphate metabolism: 2, 3
- Butirosin and neomycin biosynthesis: 2, 3
- Caprolactam degradation: 2, 4
- dTDP-3-acetamido-alpha-D-fucose biosynthesis: 2, 2
- Phosphonate and phosphinate metabolism: 2, 2
- Arachidonic acid metabolism: 2, 1
- Biosynthesis of ansamycins: 1, 6
- N-Glycan biosynthesis: 1, 2
- Metabolism of xenobiotics by cytochrome P450: 1, 2
- Retinol metabolism: 1, 2
- pyruvate fermentation to acetate and lactate I: 1, 5
- Biosynthesis of 12-, 14- and 16-membered macrolides: 1, 1
- Steroid hormone biosynthesis: 1, 1
- Xylene degradation: 1, 1
- C5-Branched dibasic acid metabolism: 1, 1
- Aminoacyl-tRNA biosynthesis: 1, 1
- Ether lipid metabolism: 1, 1
- acetyl-CoA fermentation to butanoate II: 1, 1
- trehalose degradation I (low osmolarity): 1, 5
- superpathway of cytosolic glycolysis (plants), pyruvate dehydrogenase and TCA cycle: 1, 2
- Steroid degradation: 1, 1
- superpathway of (Kdo)2-lipid A biosynthesis: 1, 3
- glycerol degradation V: 1, 3
- Geraniol degradation: 1, 1
- enterobacterial common antigen biosynthesis: 1, 1
- Biosynthesis of siderophore group nonribosomal peptides: 1, 1
- Tropane, piperidine and pyridine alkaloid biosynthesis: 1, 2
- cyanate degradation: 1, 2
- vancomycin resistance I: 1, 1
- nylon-6 oligomer degradation: 1, 1
- S-methyl-5'-thioadenosine degradation III: 1, 5
- Carotenoid biosynthesis: 1, 1
- Biosynthesis of vancomycin group antibiotics: 1, 2
- citrate lyase activation: 1, 1
- L-lysine biosynthesis I: 1, 0
- L-histidine degradation I: 1, 0
- ATP biosynthesis: 1, 0
- L-methionine biosynthesis IV (archaea): 1, 0
- nitrogen fixation I (ferredoxin): 1, 0
- nitrate reduction I (denitrification): 1, 0
- poly(ribitol phosphate) wall teichoic acid biosynthesis I (B. subtilis): 1, 0
- rubber biosynthesis: 1, 0
- iron reduction and absorption: 1, 0
- mevalonate pathway II (archaea): 1, 0
- 4-aminophenol degradation: 1, 0

Biomass reaction Biomass Reaction: 0.4 Protein biosynthesis + 0.15 RNA transcription + 0.05 DNA replication + 0.05 Lipid + 0.2 Cell Wall polymer + 0.2 Cofactor Pool + 20 H2O + 20 ATP => Biomass + 20 ADP + 20 Phosphate